32019.101 (emmamglass/PATHGENN): Glucosinolate biosynthesis
Organism: Campylobacter fetus subsp. fetus
6 reactions and 1 gene.
The model file names no subsystems; reactions are grouped by the subsystem or pathway that their identifiers have in BiGG, VMH, KEGG or MetaCyc, so a group may be only a fragment of its pathway.
The model names genes by KEGG entries, such as cff:CFF8240_0195. These are probably homologs, not this organism's own genes.

reaction | equation | compartment | EC | gene rule | PMID
rxn13975_c: 2-(2'-methylthio)ethylmalate hydroxymutase | 2-(2'-Methylthio)ethylmalate <-> 3-(2'-Methylthio)ethylmalate | cytosol | 5.4.4.- | cff:CFF8240_0195 | -
rxn14156_c: 2-(3'-methylthio)heptylmalate hydroxymutase | 2-(7'-Methylthio)heptylmalate <-> 3-(7'-Methylthio)heptylmalate | cytosol | 5.4.4.- | cff:CFF8240_0195 | -
rxn14059_c: 2-(3'-methylthio)butylmalate hydroxymutase | 2-(4'-Methylthio)butylmalate <-> 3-(4'-Methylthio)butylmalate | cytosol | 5.4.4.- | cff:CFF8240_0195 | -
rxn14278_c: 2-(3'-methylthio)pentylmalate hydroxymutase | 2-(5'-Methylthio)pentylmalate <-> 3-(5'-Methylthio)pentylmalate | cytosol | 5.4.4.- | cff:CFF8240_0195 | -
rxn13995_c: 2-(3'-methylthio)hexylmalate hydroxymutase | 2-(6'-Methylthio)hexylmalate <-> 3-(6'-Methylthio)hexylmalate | cytosol | 5.4.4.- | cff:CFF8240_0195 | -
rxn14248_c: 2-(3'-methylthio)propylmalate hydroxymutase | 2-(3'-Methylthio)propylmalate <-> 3-(3'-Methylthio)propylmalate | cytosol | 5.4.4.- | cff:CFF8240_0195 | -